peptidoglycan recycling I in an organism or community that the file does not name
Subsystem of GCA_025148125.1 (dienerlab/2026_strain_course), a genome-scale metabolic model of an organism or community that the file does not name. It holds 6 reactions and 6 genes.

- Phosphoenolpyruvate + UDP-N-acetylglucosamine → Phosphate + UDP-N-acetylglucosamine enolpyruvate in the cytosol. Phosphoenolpyruvate:UDP-N-acetyl-D-glucosamine 1-carboxyvinyl-transferase (EC 2.5.1.7), encoded by CP102267_1_13 or CP102267_1_3282. KEGG R00660; MetaNetX MNXR105032.
- H+ + NADH + UDP-N-acetylglucosamine enolpyruvate → NAD + UDP-MurNAc in the cytosol. UDP-N-acetylmuramate:NADP+ oxidoreductase (EC 1.3.1.98), encoded by CP102267_1_2960. MetaNetX MNXR108012.
- H+ + NADPH + UDP-N-acetylglucosamine enolpyruvate → NADP + UDP-MurNAc in the cytosol. UDP-N-acetylmuramate:NADP+ oxidoreductase (EC 1.3.1.98), encoded by CP102267_1_2960. MetaNetX MNXR105041.
- H2O + N-Acetyl-D-glucosamine 6-phosphate → Acetate + D-Glucosamine phosphate in the cytosol. N-Acetyl-D-glucosamine-6-phosphate amidohydrolase (EC 3.5.1.25), encoded by CP102267_1_198 or CP102267_1_4168. KEGG R02059; MetaNetX MNXR95528.
- H2O + N-Acetyl-D-galactosamine 6-phosphate ⇌ Acetate + D-Galactosamine 6-phosphate in the cytosol. N-Acetyl-D-galactosamine 6-phosphate amidohydrolase (EC 3.5.1.25), encoded by CP102267_1_198 or CP102267_1_4168. KEGG R05168; MetaNetX MNXR109369.
- D-Glucosamine1-phosphate ⇌ D-Glucosamine phosphate in the cytosol. D-Glucosamine 1-phosphate 1,6-phosphomutase (EC 5.4.2.10), encoded by CP102267_1_3342. KEGG R02060; MetaNetX MNXR102526.

Genes: CP102267_1_13, CP102267_1_3282, CP102267_1_198, CP102267_1_4168, CP102267_1_3342, CP102267_1_2960